One subsystem of LR_RA (itsamit/BovineGut), a genome-scale metabolic model of an organism or community that the file does not name: 22 reactions and 15 genes.
The model file names no subsystems; reactions are grouped by the subsystem or pathway that their identifiers have in BiGG, VMH, KEGG or MetaCyc, so a group may be only a fragment of its pathway.

reaction | equation | compartment | EC | gene rule | PMID
5-methyltetrahydrofolate:NADP+ oxidoreductase | NADP + 5-Methyltetrahydrofolate <-> NADPH + 5-10-Methylenetetrahydrofolate + H+ | c0ra | 1.5.1.20 | fig|6666666.1104744.peg.2633 or fig|6666666.1104744.peg.3014 | -
5,10-methylenetetrahydrofolate:NADP+ oxidoreductase | NADP + 5-10-Methylenetetrahydrofolate <-> 5-10-Methenyltetrahydrofolate + NADPH | c0ra | 1.5.1.5 | (fig|6666666.1104744.peg.3470) and (fig|6666666.1104744.peg.3470) | -
5,10-Methenyltetrahydrofolate 5-hydrolase(decyclizing) | H2O + 5-10-Methenyltetrahydrofolate <-> H+ + 10-Formyltetrahydrofolate | c0ra | 3.5.4.9 | fig|6666666.1104744.peg.2400 or ((fig|6666666.1104744.peg.3470) and (fig|6666666.1104744.peg.3470)) | -
Formate:tetrahydrofolate ligase (ADP-forming) | ATP + Formate + Tetrahydrofolate <-> ADP + Phosphate + 10-Formyltetrahydrofolate | c0ra | 6.3.4.3 | fig|6666666.1104744.peg.2400 | -
rxn03005 | N-Formyl-GAR + 2 H+ + Tetrahydrofolate <-> GAR + H2O + 5-10-Methenyltetrahydrofolate | c0ra | 2.1.2.2 | fig|6666666.1104744.peg.285 | -
S Aminomethyldihydrolipoylprotein 6S tetrahydrofolate aminomethyltransferase ammonia forming | H2O + 5-10-Methenyltetrahydrofolate <-> H+ + 5-Formyltetrahydrofolate | c0ra | 2.1.2.10 | fig|6666666.1104744.peg.285 | -
5-Formyltetrahydrofolate:L-glutamate N-formiminotransferase | 5-Formyltetrahydrofolate + L-Glutamate <-> H+ + Tetrahydrofolate + N-Formyl-L-glutamate | c0ra | 2.1.2.5 | fig|6666666.1104744.peg.1967 | -
5,6,7,8-Tetrahydrofolate:NADP+ oxidoreductase | NADP + Tetrahydrofolate <-> NADPH + H+ + Dihydrofolate | c0ra | 1.5.1.3 | fig|6666666.1104744.peg.2085 | -
Dihydrofolate:NADP+ oxidoreductase | NADP + Dihydrofolate <-> Folate + NADPH + H+ | c0ra | 1.5.1.3 | fig|6666666.1104744.peg.2085 | -
5-Formyltetrahydrofolate cyclo-ligase (ADP-forming) | ATP + 5-Formyltetrahydrofolate -> ADP + Phosphate + 5-10-Methenyltetrahydrofolate | c0ra | 6.3.3.2 | fig|6666666.1104744.peg.2116 | -
5-methyltetrahydrofolate:NAD+ oxidoreductase | NAD + 5-Methyltetrahydrofolate <-> NADH + H+ + 5-10-Methylenetetrahydrofolate | c0ra | 1.5.1.20 | fig|6666666.1104744.peg.2633 or fig|6666666.1104744.peg.3014 | -
5-methyltetrahydrofolate:NADP+ oxidoreductase | 5-Methyltetrahydrofolate + NADP <-> 5-10-Methylenetetrahydrofolate + NADPH + H+ | c0lr | 1.5.1.20 | fig|6666666.1104740.peg.729 | -
5,10-methylenetetrahydrofolate:NADP+ oxidoreductase | NADP + 5-10-Methylenetetrahydrofolate <-> 5-10-Methenyltetrahydrofolate + NADPH | c0lr | 1.5.1.5 | (fig|6666666.1104740.peg.121) and (fig|6666666.1104740.peg.121) | -
5,10-Methenyltetrahydrofolate 5-hydrolase(decyclizing) | H2O + 5-10-Methenyltetrahydrofolate <-> H+ + 10-Formyltetrahydrofolate | c0lr | 3.5.4.9 | fig|6666666.1104740.peg.1301 or ((fig|6666666.1104740.peg.121) and (fig|6666666.1104740.peg.121)) | -
Formate:tetrahydrofolate ligase (ADP-forming) | ATP + Formate + Tetrahydrofolate <-> ADP + Phosphate + 10-Formyltetrahydrofolate | c0lr | 6.3.4.3 | fig|6666666.1104740.peg.1301 | -
rxn03005 | N-Formyl-GAR + 2 H+ + Tetrahydrofolate <-> GAR + H2O + 5-10-Methenyltetrahydrofolate | c0lr | 2.1.2.2 | fig|6666666.1104740.peg.1015 | -
S Aminomethyldihydrolipoylprotein 6S tetrahydrofolate aminomethyltransferase ammonia forming | H2O + 5-10-Methenyltetrahydrofolate <-> H+ + 5-Formyltetrahydrofolate | c0lr | 2.1.2.10 | fig|6666666.1104740.peg.1015 | -
5-Formyltetrahydrofolate:L-glutamate N-formiminotransferase | 5-Formyltetrahydrofolate + L-Glutamate <-> Tetrahydrofolate + N-Formyl-L-glutamate + H+ | c0lr | 2.1.2.5 | fig|6666666.1104740.peg.896 | -
5,6,7,8-Tetrahydrofolate:NADP+ oxidoreductase | NADP + Tetrahydrofolate <-> NADPH + H+ + Dihydrofolate | c0lr | 1.5.1.3 | fig|6666666.1104740.peg.1174 | -
Dihydrofolate:NADP+ oxidoreductase | Dihydrofolate + NADP <-> Folate + NADPH + H+ | c0lr | 1.5.1.3 | fig|6666666.1104740.peg.1174 | -
5-Formyltetrahydrofolate cyclo-ligase (ADP-forming) | ATP + 5-Formyltetrahydrofolate -> ADP + Phosphate + 5-10-Methenyltetrahydrofolate | c0lr | 6.3.3.2 | fig|6666666.1104740.peg.2200 | -
5-methyltetrahydrofolate:NAD+ oxidoreductase | NAD + 5-Methyltetrahydrofolate <-> NADH + H+ + 5-10-Methylenetetrahydrofolate | c0lr | 1.5.1.20 | fig|6666666.1104740.peg.729 | -

Genes: fig|6666666.1104744.peg.2633, fig|6666666.1104744.peg.3014, fig|6666666.1104744.peg.3470, fig|6666666.1104744.peg.1967, fig|6666666.1104744.peg.2400, fig|6666666.1104744.peg.2116, fig|6666666.1104744.peg.285, fig|6666666.1104744.peg.2085, fig|6666666.1104740.peg.729, fig|6666666.1104740.peg.121, fig|6666666.1104740.peg.896, fig|6666666.1104740.peg.1301, fig|6666666.1104740.peg.2200, fig|6666666.1104740.peg.1015, fig|6666666.1104740.peg.1174

Subsystem: One carbon pool by folate